Quorum sensing - Acinetobacter sp. P1332
KEGG pathway acpz02024
Organism: Acinetobacter sp. P1332 (Prokaryotes > Bacteria > other Gammaproteobacteria > Acinetobacter)
Genes are placed on KEGG's reference pathway by orthology. The organism may not use every step.
Only part of this genome's gene assignments is listed here.
Class: Cellular Processes > Cellular community - prokaryotes

Genes
  ribA (ACFN7Z_01810): GTP cyclohydrolase II [K01497; EC 3.5.4.25]
  ribA (ACFN7Z_13090): GTP cyclohydrolase II [K01497; EC 3.5.4.25]
  trpE (ACFN7Z_16140): anthranilate synthase component I [K01657; EC 4.1.3.27]
  secB (ACFN7Z_02450): preprotein translocase subunit SecB [K03071]
  secE (ACFN7Z_16105): preprotein translocase subunit SecE [K03073]
  secG (ACFN7Z_15840): preprotein translocase subunit SecG [K03075]
  secY (ACFN7Z_02055): preprotein translocase subunit SecY [K03076]
  ffh (ACFN7Z_03440): signal recognition particle subunit SRP54 [K03106; EC 3.6.5.4]
  ftsY (ACFN7Z_08075): fused signal recognition particle receptor [K03110]
  yajC (ACFN7Z_02660): preprotein translocase subunit YajC [K03210]
  yidC (ACFN7Z_17530): YidC/Oxa1 family membrane protein insertase [K03217]
  hfq (ACFN7Z_07405): host factor-I protein [K03666]
  ribD (ACFN7Z_16375): diaminohydroxyphosphoribosylaminopyrimidine deaminase / 5-amino-6-(5-phosphoribosylamino)uracil reductase [K11752; EC 3.5.4.26, 1.1.1.193]
